AGORA2 Streptococcus mutans TCI 191: Glutathione metabolism
Organism: Streptococcus mutans TCI 191
5 reactions and 7 genes.

reaction | equation | compartment | EC | gene rule | PMID
Alanyl Aminopeptidase (Cys-Gly) | L-cysteinylglycine + H2O -> L-cysteine + Glycine | cytosol | 3.4.11.1, 3.4.11.2, 3.4.11.23, 3.4.13.-, 3.4.13.18 | (WP_002262966.1 or K9I_RS0106700) or K9I_RS0108005 or K9I_RS0108515 | -
Gamma-Glutamylcysteine Synthetase | ATP + L-cysteine + L-glutamate -> ADP + gamma-L-Glutamyl-L-cysteine + H+ + phosphate | cytosol | 6.3.2.2 | K9I_RS0101055 | -
Glutathione Synthetase | ATP + gamma-L-Glutamyl-L-cysteine + Glycine -> ADP + Reduced glutathione + H+ + phosphate | cytosol | 6.3.2.3 | K9I_RS0101055 | -
glutathione disulfide reductase | 2 Reduced glutathione + NADP+ <-> Oxidized glutathione + H+ + NADPH | cytosol | 1.8.1.7 | K9I_RS0103600 | -
trypanothione:hydroperoxide oxidoreductase | N1,N8-Bis(glutathionyl)spermidine + Hydroperoxide <-> H2O + ROH + Trypanothione disulfide | cytosol | - | ahpC | -